KBase model GCF_000317305.3, a genome-scale metabolic model of Mycolicibacterium neoaurum VKM Ac-1815D: subsystems with one or two reactions
The model file names no subsystems; reactions are grouped by the subsystem or pathway that their identifiers have in BiGG, VMH, KEGG or MetaCyc, so a group may be only a fragment of its pathway.

Biosynthesis of siderophore group nonribosomal peptides
1. Isochorismate pyruvate-hydrolase (rxn02177_c0), EC 3.3.2.1
   H2O + Isochorismate -> Pyruvate + 2,3-Dihydroxy-2,3-dihydrobenzoate  (cytosol)
   Genes: D174_RS15270 and D174_RS19955 and D174_RS22365 and D174_RS24160

Cysteine Metabolism
1. Sulfate adenyltransferase (rxn09240_c0)
   H2O + ATP + GTP + Sulfate <-> Phosphate + PPi + GDP + H+ + APS  (cytosol)
   Genes: D174_RS03765 and D174_RS19975 and D174_RS03770 and D174_RS19970

Alternate Carbon Metabolism
1. Lactose galactohydrolase (rxn00816_c0), EC 3.2.1.108, 3.2.1.23
   H2O + LACT <-> D-Glucose + Galactose  (cytosol)
   Genes: D174_RS22635
2. Amylomaltase (maltohexaose) (rxn08129_c0), EC 2.4.1.25
   Maltose + Maltohexaose <-> D-Glucose + Maltoheptaose  (cytosol)
   Genes: D174_RS15645

(aminomethyl)phosphonate degradation
1. diphosphate phosphohydrolase (rxn00001_c0), EC 3.6.1.1
   H2O + PPi -> 2 Phosphate + H+  (cytosol)
   Genes: D174_RS24590

Methionine Metabolism
1. L-Serine hydro-lyase (adding homocysteine) (rxn00953_c0), EC 4.2.1.22
   L-Serine + Homocysteine <-> H2O + Cystathionine  (cytosol)
   Genes: D174_RS21135

Transport, extracellular
1. Na+/Proline-L symporter (rxn05221_c0)
   L-Proline [extracellular space] + Na+ [extracellular space] <-> L-Proline [cytosol] + Na+ [cytosol]
   Genes: D174_RS09120
2. calcium transport in/out via proton antiporter (rxn05514_c0), EC 2.A.19.-.-
   Ca2+ [extracellular space] + H+ [cytosol] -> Ca2+ [cytosol] + H+ [extracellular space]

Polycyclic aromatic hydrocarbon degradation
1. 1-hydroxy-2-naphthoate,NADH:oxygen oxidoreductase (2-hydroxylating, decarboxylating) (rxn03906_c0), EC 1.14.13.1, 1.14.13.135
   NADH + O2 + 2 H+ + 1-Hydroxy-2-naphthoate -> H2O + NAD + CO2 + 1,2-Naphthalenediol  (cytosol)
   Genes: D174_RS04025 and D174_RS03130 and D174_RS24095

Transport, Vacuolar
1. H2Ot5 (rxn05319_c0)
   H2O [cytosol] -> H2O [extracellular space]
2. L-lysine transport out via proton antiport reversible (rxn05305_c0)
   L-Lysine [cytosol] + H+ [extracellular space] <-> L-Lysine [extracellular space] + H+ [cytosol]
   Genes: D174_RS03400

Purine and Pyrimidine Biosynthesis
1. dihydroorotic acid (menaquinone-8) (rxn08336_c0), EC 1.3.3.1
   S-Dihydroorotate + Menaquinone 8 -> Orotate + Menaquinol 8  (cytosol)
   Genes: D174_RS12830 or D174_RS13810

Cyanoamino acid metabolism
1. (5-Glutamyl)-peptide:amino-acid 5-glutamyltransferase (rxn02791_c0), EC 2.3.2.2
   L-Glutamate + L-3-Cyanoalanine <-> H2O + gamma-Glutamyl-beta-cyanoalanine  (cytosol)
   Genes: D174_RS23325 and D174_RS06655

Vitamin B12 metabolism
1. Precorrin 3A + Oxygen <=> Precorrin 3B (rxn11545_c0)
   0.5 O2 + H+ + Precorrin 3A <-> Precorrin 3B  (cytosol)
   Genes: D174_RS14135

glycerol degradation I
1. glycerol transport in/out via diffusion reversible (rxn05581_c0)
   Glycerol [cytosol] <-> Glycerol [extracellular space]
   Genes: D174_RS07060

Teichoic acid biosynthesis
1. trans-hexaprenyltranstransferase (rxn03891_c0), EC 2.5.1.-, 2.5.1.30
   Isopentenyldiphosphate + all-trans-Hexaprenyl diphosphate -> PPi + H+ + all-trans-Heptaprenyl diphosphate  (cytosol)
   Genes: D174_RS05925

superpathway of phospholipid biosynthesis I (bacteria)
1. acyl-CoA:sn-glycerol-3-phosphate 1-O-acyltransferase (rxn10204_c0), EC 2.3.1.15
   Glycerol-3-phosphate + strcoa -> CoA + 1-octadecanoyl-sn-glycerol 3-phosphate  (cytosol)
   Genes: D174_RS19235

Peptidoglycan Metabolism
1. Undecaprenyl-diphospho-N-acetylmuramoyl-(N-acetylglucosamine)- (rxn03406_c0), EC 6.3.1.2
   ATP + NH3 + Undecaprenyl-diphospho-N-acetylmuramoyl-(N-acetylglucosamine)-L-alanyl-D-glutamyl-L-lysyl-D-alanyl-D-alanine -> ADP + Phosphate + H+ + Undecaprenyl-diphospho-N-acetylmuramoyl-(N-acetylglucosamine)-L-alanyl-D-glutaminyl-L-lysyl-D-alanyl-D-alanine  (cytosol)
   Genes: D174_RS25135 and D174_RS17740 and D174_RS17770

Aminobenzoate degradation
1. Acylamide aminohydrolase (rxn03869_c0), EC 3.5.1.4
   H2O + Benzamide -> NH3 + Benzoate  (cytosol)
   Genes: D174_RS03610 and D174_RS03585 and D174_RS03505 and D174_RS05245
2. 4-Nitrophenyl phosphate phosphohydrolase (rxn02166_c0), EC 3.1.3.1, 3.1.3.2, 3.1.3.41
   H2O + 4-Nitrophenyl phosphate -> Phosphate + PNP  (cytosol)
   Genes: D174_RS15815

Transport, Outer Membrane Porin
1. FE3t4 (rxn05292_c0)
   fe3 [extracellular space] -> fe3 [cytosol]
   Genes: D174_RS21540 and D174_RS21545
2. Potassium uptake (rxn05206_c0), EC 1.A.1.-.-
   K+ [extracellular space] <-> K+ [cytosol]
   Genes: D174_RS09435 and D174_RS09640

superoxide radicals degradation
1. Superoxide:superoxide oxidoreductase (rxn00206_c0), EC 1.15.1.1
   2 H+ + 2 O2- -> O2 + H2O2  (cytosol)
   Genes: D174_RS04920

superpathway of chorismate metabolism
1. GTP 7,8-8,9-dihydrolase (rxn00299_c0), EC 3.5.4.16
   H2O + GTP -> Formate + H+ + 7,8-Dihydroneopterin 3'-triphosphate  (cytosol)
   Genes: D174_RS24535
2. 1,4-dihydroxy-2-naphthoate octaprenyltransferase (rxn08333_c0), EC 2.5.1.74
   1-4-Dihydroxy-2-naphthoate + Farnesylfarnesylgeraniol -> CO2 + PPi + 2-Demethylmenaquinol 8  (cytosol)

choline-O-sulfate degradation
1. Choline sulfate sulfohydrolase (rxn00756_c0), EC 3.1.6.6
   H2O + Choline sulfate -> Sulfate + H+ + Choline  (cytosol)
   Genes: D174_RS01490 and D174_RS09670

TCA cycle VII (acetate-producers)
1. FAD-dependent malate dehydrogenase (rxn08900_c0), EC 1.1.5.4, 1.1.99.16
   L-Malate + Ubiquinone-8 -> Oxaloacetate + Ubiquinol-8  (cytosol)
   Genes: D174_RS11170 and D174_RS17290

Lysine degradation
1. 6-Amino-2-oxohexanoate cyclation (rxn02916_c0)
   2-Oxo-6-aminocaproate -> H2O + H+ + delta1-Piperideine-2-carboxylate  (cytosol)
2. Butanoyl-CoA:(acceptor) 2,3-oxidoreductase (rxn00868_c0), EC 1.3.1.44, 1.3.8.1
   NADH + H+ + Crotonyl-CoA -> NAD + Butyryl-CoA  (cytosol)
   Genes: (D174_RS09405 and D174_RS24150 and D174_RS01735 and D174_RS19495 and D174_RS03660 and D174_RS08505 and D174_RS16895 and D174_RS02790 and D174_RS00960 and D174_RS23605 and D174_RS20780) or (D174_RS25290 and D174_RS16020 and D174_RS15760 and D174_RS09895 and D174_RS16605 and D174_RS24145 and D174_RS11725 and D174_RS04855 and D174_RS24155 and D174_RS05000 and D174_RS01715 and D174_RS16035 and D174_RS21630 and D174_RS01210 and D174_RS11710 and D174_RS02830 and D174_RS08225)

Dioxin degradation
1. salicylate,NADH:oxygen oxidoreductase (1-hydroxylating, decarboxylating) (rxn00589_c0), EC 1.14.13.1
   NADH + O2 + 2 H+ + SALC -> H2O + NAD + CO2 + Catechol  (cytosol)
   Genes: D174_RS04025 and D174_RS03130 and D174_RS24095

Oxidoreduction of electron transfer metabolites
1. NADH dehydrogenase (ubiquinone-8 & 3.5 protons) (rxn10122_c0), EC 1.6.5.3
   NADH [cytosol] + 4.5 H+ [cytosol] + Ubiquinone-8 [cytosol] <-> NAD [cytosol] + 3.5 H+ [extracellular space] + Ubiquinol-8 [cytosol]
   Genes: D174_RS09280 and D174_RS09250 and D174_RS09290 and D174_RS09270 and D174_RS09305 and D174_RS09275 and D174_RS09265 and D174_RS09295 and D174_RS09285 and D174_RS09300 and D174_RS09245 and D174_RS09255 and D174_RS09260 and D174_RS09240

Alanine and Aspartate Metabolism
1. D-Amino acid dehydrogenase (rxn08291_c0), EC 1.4.99.1
   H2O + FAD + H+ + D-Alanine <-> NH3 + Pyruvate + FADH2  (cytosol)
   Genes: D174_RS18215

Lipids
1. acyl-CoA dehydrogenase (hexadecanoyl-CoA) (rxn05732_c0)
   NADH + H+ + (2E)-Hexadecenoyl-CoA -> NAD + Palmitoyl-CoA  (cytosol)
   Genes: D174_RS09405 and D174_RS01735 and D174_RS24150 and D174_RS19495 and D174_RS03660 and D174_RS08505 and D174_RS16895 and D174_RS00960 and D174_RS02790 and D174_RS23605 and D174_RS20780

glycerol degradation V
1. Phosphoenolpyruvate:glycerone phosphotransferase (rxn00745_c0), EC 2.7.1.121
   Phosphoenolpyruvate + Glycerone <-> Pyruvate + Glycerone-phosphate  (cytosol)
   Genes: D174_RS20560

heterolactic fermentation
1. rxn11040 (rxn11040_c0), EC 1.1.1.343, 1.1.1.44
   NAD + 6-Phospho-D-gluconate <-> NADH + CO2 + D-Ribulose5-phosphate  (cytosol)
   Genes: D174_RS02110 and D174_RS15480

ATP biosynthesis
1. F(1)-ATPase (rxn10042_c0), EC 3.6.3.14, 7.1.2.2
   ADP [cytosol] + Phosphate [cytosol] + 4 H+ [extracellular space] <-> H2O [cytosol] + ATP [cytosol] + 3 H+ [cytosol]
   Genes: D174_RS19780 and D174_RS19785 and D174_RS19820 and D174_RS19790 and D174_RS19795 and D174_RS19800

adenosylcobalamin biosynthesis II (aerobic)
1. S-adenosyl-L-methionine:uroporphyrinogen-III C-methyltransferase (rxn05005_c0), EC 2.1.1.107
   S-Adenosyl-L-methionine + UroporphyrinogenIII <-> S-Adenosyl-homocysteine + H+ + Precorrin 1  (cytosol)
   Genes: D174_RS05380 and D174_RS11195 and D174_RS07075
2. S-adenosyl-L-methionine:precorrin-1 C-methyltransferase (rxn05006_c0), EC 2.1.1.107
   S-Adenosyl-L-methionine + Precorrin 1 <-> S-Adenosyl-homocysteine + Precorrin 2  (cytosol)
   Genes: D174_RS11195 and D174_RS05380 and D174_RS07075

D-Alanine metabolism
1. alanine racemase (rxn00283_c0), EC 5.1.1.1
   L-Alanine <-> D-Alanine  (cytosol)
   Genes: D174_RS07255
2. D-AlanineD-Alanine ligase (ADP-forming) (rxn00851_c0), EC 6.3.2.4
   ATP + 2 D-Alanine -> ADP + Phosphate + H+ + Ala-Ala  (cytosol)

Butanoate metabolism
1. Acetoacetate:CoA ligase (AMP-forming) (rxn00988_c0), EC 6.2.1.16
   ATP + CoA + Acetoacetate -> PPi + AMP + H+ + Acetoacetyl-CoA  (cytosol)
   Genes: (D174_RS22540 and D174_RS16640 and D174_RS20400 and D174_RS24185) or (D174_RS21705 and D174_RS16145 and D174_RS19410 and D174_RS13595 and D174_RS24140 and D174_RS09845 and D174_RS03155 and D174_RS08120 and D174_RS02760 and D174_RS09165 and D174_RS04765 and D174_RS20440 and D174_RS17545 and D174_RS02815 and D174_RS02400 and D174_RS10910 and D174_RS19850 and D174_RS13305 and D174_RS03020 and D174_RS01610 and D174_RS22310 and D174_RS15725 and D174_RS23610 and D174_RS20400 and D174_RS16150 and D174_RS16640 and D174_RS05005 and D174_RS16075 and D174_RS23960 and D174_RS22540 and D174_RS09735 and D174_RS21625 and D174_RS23640 and D174_RS03650 and D174_RS21605 and D174_RS00840 and D174_RS23530)

aerobic respiration I (cytochrome c)
1. dihydronicotinamide adenine dinucleotide-coenzyme Q reductase (rxn08975_c0), EC 1.6.5.2, 1.6.5.3, 1.6.5.9
   NADH + H+ + Ubiquinone-8 -> NAD + Ubiquinol-8  (cytosol)
   Genes: (D174_RS01335 and D174_RS15310 and D174_RS15420 and D174_RS21745) or D174_RS14485
2. fumarate reductase complex (i.e. FRD, involved in anaerobic respiration, repressed in aerobic respiration) (rxn09272_c0), EC 1.3.5.1, 1.3.99.1
   Succinate + Ubiquinone-8 <-> Fumarate + Ubiquinol-8  (cytosol)
   Genes: (D174_RS07805 and D174_RS03035) or (D174_RS07815 and D174_RS07810) or (D174_RS07800 and D174_RS07805 and D174_RS03035 and D174_RS03030)

ophiobolin F biosynthesis
1. geranylgeranyl-diphosphate:isopentenyl-diphosphate transtransferase (rxn05287_c0), EC 2.5.1.81
   Isopentenyldiphosphate + Geranylgeranyl diphosphate -> PPi + H+ + pendp  (cytosol)
   Genes: D174_RS05925

enterobacterial common antigen biosynthesis
1. UDP-N-acetyl-D-glucosamine:undecaprenyl-phosphate N-acetyl-D-glucosamine phosphotransferase (rxn08040_c0), EC 2.7.8.33
   UDP-N-acetylglucosamine + Undecaprenylphosphate <-> UMP + Undecaprenyl diphospho N-acetyl-glucosamine  (cytosol)
   Genes: D174_RS19825

Quinone Biosynthesis
1. PPTT (rxn03892_c0), EC 2.5.1.-, 2.5.1.33
   Isopentenyldiphosphate + pendp -> PPi + H+ + all-trans-Hexaprenyl diphosphate  (cytosol)
   Genes: D174_RS05925

pyruvate fermentation to hexanol (engineered)
1. trans-2-hexenoyl-CoA  reductase (NAD+) (rxn10010_c0), EC 1.3.1.44
   NADH + H+ + (2E)-Hexenoyl-CoA -> NAD + Hexanoyl-CoA  (cytosol)
   Genes: D174_RS09405 and D174_RS01735 and D174_RS24150 and D174_RS19495 and D174_RS03660 and D174_RS08505 and D174_RS16895 and D174_RS00960 and D174_RS02790 and D174_RS23605 and D174_RS20780

pyruvate to cytochrome bo oxidase electron transfer
1. pyruvic (cytochrome b1) dehydrogenase (rxn09167_c0), EC 1.2.2.2, 1.2.5.1
   H2O + Pyruvate + Ubiquinone-8 -> CO2 + Acetate + Ubiquinol-8  (cytosol)
   Genes: D174_RS10360

long-chain fatty acid activation
1. acyl-coenzyme A ligase (rxn09449_c0), EC 6.2.1.3
   ATP + CoA + ocdca -> PPi + AMP + H+ + strcoa  (cytosol)
   Genes: D174_RS21705 and D174_RS16145 and D174_RS19410 and D174_RS13595 and D174_RS24140 and D174_RS09845 and D174_RS03155 and D174_RS08120 and D174_RS02760 and D174_RS09165 and D174_RS04765 and D174_RS20440 and D174_RS17545 and D174_RS02815 and D174_RS02400 and D174_RS10910 and D174_RS19850 and D174_RS13305 and D174_RS03020 and D174_RS01610 and D174_RS22310 and D174_RS15725 and D174_RS23610 and D174_RS20400 and D174_RS16150 and D174_RS16640 and D174_RS05005 and D174_RS16075 and D174_RS23960 and D174_RS22540 and D174_RS09735 and D174_RS21625 and D174_RS23640 and D174_RS03650 and D174_RS21605 and D174_RS00840 and D174_RS23530
2. acyl-coenzyme A ligase (rxn05736_c0), EC 6.2.1.3
   ATP + CoA + Myristic acid -> PPi + AMP + H+ + Myristoyl-CoA  (cytosol)
   Genes: D174_RS21705 and D174_RS16145 and D174_RS19410 and D174_RS13595 and D174_RS24140 and D174_RS09845 and D174_RS03155 and D174_RS08120 and D174_RS02760 and D174_RS21605 and D174_RS09165 and D174_RS04765 and D174_RS20440 and D174_RS17545 and D174_RS02815 and D174_RS02400 and D174_RS10910 and D174_RS19850 and D174_RS13305 and D174_RS03020 and D174_RS01610 and D174_RS20400 and D174_RS22310 and D174_RS15725 and D174_RS23610 and D174_RS16150 and D174_RS05005 and D174_RS16640 and D174_RS16075 and D174_RS23960 and D174_RS22540 and D174_RS09735 and D174_RS21625 and D174_RS23640 and D174_RS23530 and D174_RS03650 and D174_RS00840

L-valine degradation I
1. isobutyryl-CoA dehydrogenase (rxn01924_c0), EC 1.3.8.-
   FADH2 + Methacrylyl-CoA -> FAD + H+ + Isobutyryl-CoA  (cytosol)
   Genes: D174_RS06845 or D174_RS09400

Valine, leucine, and isoleucine metabolism
1. 3-Hydroxy-2-methylpropanoate:NAD+ oxidoreductase (rxn01480_c0), EC 1.1.1.31
   NAD + 3-Hydroxyisobutyrate <-> NADH + H+ + 3-Oxo-2-methylpropanoate  (cytosol)
   Genes: (D174_RS23355 and D174_RS06840) or (D174_RS20730 and D174_RS22830 and D174_RS05195 and D174_RS01500)

Central Metabolism
1. 2-oxoglutarate synthase (rev) (rxn05939_c0), EC 1.2.7.3
   CO2 + H+ + Succinyl-CoA + Reducedferredoxin <-> CoA + 2-Oxoglutarate + Oxidizedferredoxin  (cytosol)
   Genes: D174_RS18870 or D174_RS18865

Carbon fixation pathways in prokaryotes
1. Succinate:(acceptor) oxidoreductase (rxn00288_c0), EC 1.3.99.1
   Fumarate + FADH2 -> FAD + Succinate + H+  (cytosol)
   Genes: D174_RS07815 or D174_RS07810 or (D174_RS03035 and D174_RS07805 and D174_RS07800 and D174_RS03030)

superpathway of cytosolic glycolysis (plants), pyruvate dehydrogenase and TCA cycle
1. 2-Oxoglutarate dehydrogenase complex (rxn08094_c0), EC 1.2.1.M9, 1.2.4.2, 1.8.1.4
   NAD + CoA + 2-Oxoglutarate <-> NADH + CO2 + Succinyl-CoA  (cytosol)
   Genes: D174_RS20220 or D174_RS20220

Channel-type facilitator
1. potassium transport out via proton antiport (rxn05596_c0), EC 2.A.37.-.-
   H+ [extracellular space] + K+ [cytosol] <-> H+ [cytosol] + K+ [extracellular space]
   Genes: D174_RS01085 and D174_RS11895 and D174_RS11890

Styrene degradation
1. AMID5 (rxn03839_c0), EC 3.5.1.4
   H2O + Acrylamide -> NH3 + Acrylate  (cytosol)
   Genes: D174_RS03610 and D174_RS03585 and D174_RS03505 and D174_RS05245

trehalose biosynthesis I
1. UDPglucose:D-glucose-6-phosphate 1-alpha-D-glucosyltransferase (rxn00605_c0), EC 2.4.1.15
   UDP-glucose + D-glucose-6-phosphate <-> UDP + Trehalose 6-phosphate  (cytosol)
   Genes: D174_RS23485

Inositol Metabolism
1. rxn03931 (rxn03931_c0), EC 3.7.1.-
   H2O + DKDI -> H+ + DKH  (cytosol)
   Genes: D174_RS18935

Nucleotide Metabolism
1. adenylate kinase (Inorganic triphosphate) (rxn10052_c0)
   AMP + Triphosphate <-> ADP + PPi  (cytosol)
   Genes: D174_RS06800

arsenic detoxification (mammals)
1. arsenite transporter via uniport (rxn05507_c0)
   Arsenite [cytosol] <-> Arsenite [extracellular space]
   Genes: D174_RS24380

superpathway of histidine, purine, and pyrimidine biosynthesis
1. (S)-dihydroorotate:quinone oxidoreductase (rxn08335_c0), EC 1.3.3.1, 1.3.5.2
   S-Dihydroorotate + Ubiquinone-8 -> Orotate + Ubiquinol-8  (cytosol)
   Genes: D174_RS12830 or D174_RS13810

Tryptophan metabolism
1. Indole-3-acetamide amidohydrolase (rxn02222_c0), EC 3.5.1.4
   H2O + Indole-3-acetamide -> NH3 + Indoleacetate  (cytosol)
   Genes: D174_RS03610 and D174_RS03585 and D174_RS03505 and D174_RS05245

Respiration
1. Ferredoxin:NADP+ oxidoreductase (rxn05937_c0), EC 1.18.1.2
   NADP + H+ + Reducedferredoxin <-> NADPH + Oxidizedferredoxin  (cytosol)
   Genes: D174_RS13580 and D174_RS03150 and D174_RS22640 and D174_RS16050 and D174_RS01020 and D174_RS09425 and D174_RS13585

sedoheptulose bisphosphate bypass
1. ATP:Sedoheptulose 7-phosphate 1-phosphotransferase (rxn01343_c0), EC 2.7.1.11
   ATP + Sedoheptulose7-phosphate <-> ADP + H+ + Sedoheptulose 1,7-bisphosphate  (cytosol)
   Genes: D174_RS10365

pyruvate fermentation to ethanol II
1. pyruvate carboxy-lyase (acetaldehyde-forming) (rxn00168_c0), EC 4.1.1.1
   Pyruvate + H+ <-> CO2 + Acetaldehyde  (cytosol)
   Genes: D174_RS00945

Alternate Carbon
1. S-adenosyl-L-methionine:(E)-prop-1-ene-1,2,3-tricarboxylate 2'-O-methyltransferase (rxn04016_c0), EC 2.1.1.144
   S-Adenosyl-L-methionine + trans-Aconitate <-> S-Adenosyl-homocysteine + (E)-3-(Methoxycarbonyl)pent-2-enedioate  (cytosol)
   Genes: D174_RS03760

superpathway of purine nucleotides de novo biosynthesis II
1. glycinamide ribonucleotide transformylase (rxn04783_c0), EC 2.1.2.-
   ATP + Formate + GAR -> ADP + Phosphate + H+ + N-Formyl-GAR  (cytosol)
   Genes: D174_RS04560 and D174_RS21155

pentose phosphate pathway (oxidative branch) I
1. D-glucose-6-phosphate:NADP+ 1-oxidoreductase (rxn00604_c0), EC 1.1.1.363, 1.1.1.49
   NADP + D-glucose-6-phosphate <-> NADPH + H+ + 6-phospho-D-glucono-1-5-lactone  (cytosol)
   Genes: D174_RS13000 and D174_RS03960

Fatty acid activation
1. fatty-acid--CoA ligase (octadecenoate) (rxn09448_c0)
   ATP + CoA + octadecenoate -> PPi + AMP + Octadecenoyl-CoA  (cytosol)
   Genes: D174_RS21705 and D174_RS16145 and D174_RS19410 and D174_RS13595 and D174_RS24140 and D174_RS09845 and D174_RS03155 and D174_RS08120 and D174_RS02760 and D174_RS21605 and D174_RS09165 and D174_RS04765 and D174_RS20440 and D174_RS17545 and D174_RS02815 and D174_RS02400 and D174_RS10910 and D174_RS19850 and D174_RS13305 and D174_RS03020 and D174_RS01610 and D174_RS20400 and D174_RS22310 and D174_RS15725 and D174_RS23610 and D174_RS16150 and D174_RS05005 and D174_RS16640 and D174_RS16075 and D174_RS23960 and D174_RS22540 and D174_RS09735 and D174_RS21625 and D174_RS23640 and D174_RS23530 and D174_RS00840 and D174_RS03650

poly(ribitol phosphate) wall teichoic acid biosynthesis I (B. subtilis)
1. UDP-N-acetyl-D-mannosamine:N-acetyl-beta-D-glucosaminyldiphosphoundecaprenol beta-1,4-N-acetylmannosaminyltransferase (rxn03852_c0), EC 2.4.1.187
   UDP-N-acetyl-D-mannosamine + Undecaprenyl diphospho N-acetyl-glucosamine -> UDP + N-Acetyl-beta-D-mannosaminyl-1,4-N-acetyl-D- glucosaminyldiphosphoundecaprenol  (cytosol)

Fatty acid synthesis
1. b-ketoacyl synthetase (n-C18:1) (rxn10030_c0)
   15 NADPH + Acetyl-CoA + 22 H+ + 8 Malonyl-CoA -> 7 H2O + 15 NADP + 9 CoA + 8 CO2 + octadecenoate  (cytosol)

Threonine and Lysine Metabolism
1. diaminopimelate dehydrogenase (rxn10484_c0)
   NADPH + NH3 + 2 H+ + tetrahydrodipicolinate -> NADP + meso-2,6-Diaminopimelate  (cytosol)

L-lysine biosynthesis I
1. L-Aspartate-4-semialdehyde hydro-lyase (adding pyruvate and cyclizing) (rxn01644_c0), EC 4.2.1.52
   Pyruvate + L-Aspartate4-semialdehyde -> 2 H2O + H+ + Dihydrodipicolinate  (cytosol)